One subsystem of 2702.331 (emmamglass/bacterialvaginosis_interactions), a genome-scale metabolic model of Gardnerella vaginalis: 5 reactions and 6 genes.
The model file names no subsystems; reactions are grouped by the subsystem or pathway that their identifiers have in BiGG, VMH, KEGG or MetaCyc, so a group may be only a fragment of its pathway.
Gene identifiers with a prefix, such as gvh:HMPREF9231_0868, appear to be sequence matches in KEGG and can belong to other species.

- 1,2-Propanediol + NAD ⇌ NADH + L-Lactaldehyde + H+ in the cytosol. Propane-1,2-diol:NAD+ oxidoreductase (EC 1.1.1.77), encoded by gvh:HMPREF9231_0868.
- 2-Hydroxybutyrate + NAD ⇌ NADH + H+ + 2-Oxobutyrate in the cytosol. 2-Hydroxybutyrate:NAD+ oxidoreductase (EC 1.1.1.27), encoded by gvg:HMPREF0421_20719 or gvg:HMPREF0421_20527.
- CoA + 2-Oxobutyrate ⇌ Formate + Propionyl-CoA in the cytosol. 2-Oxobutanoate formate lyase (EC 2.3.1.-, 2.3.1.54), encoded by gvg:HMPREF0421_20633.
- Phosphate + Propionyl-CoA ⇌ Propionyl phosphate + CoA in the cytosol. PTAALT-RXN (EC 2.3.1.-, 2.3.1.222, 2.3.1.8), encoded by gvh:HMPREF9231_0975.
- Propionate + ATP ⇌ ADP + Propionyl phosphate in the cytosol. ATP:propanoate phosphotransferase (EC 2.7.2.1, 2.7.2.15), encoded by gvg:HMPREF0421_20574.

Genes: gvh:HMPREF9231_0868, gvh:HMPREF9231_0975, gvg:HMPREF0421_20719, gvg:HMPREF0421_20527, gvg:HMPREF0421_20574, gvg:HMPREF0421_20633

Subsystem: Propanoate metabolism